PJ (cumbof/muODE): 3,4,6-trichlorocatechol degradation
Organism: an organism or community that the file does not name
3 reactions and 1 gene.

1. 3-oxoadipate:NAD+ oxidoreductase (rxn02141_c0), EC 1.3.1.32
   H+ + NADH + Maleylacetate -> NAD + 3-Oxoadipate  (cytosol)
   Genes: CP102285_1_1276
   KEGG R02988; MetaNetX MNXR107871

2. 3-oxoadipate:NADP+ oxidoreductase (rxn02142_c0), EC 1.3.1.32
   H+ + NADPH + Maleylacetate -> NADP + 3-Oxoadipate  (cytosol)
   Genes: CP102285_1_1276
   KEGG R02989; MetaNetX MNXR107872

3. maleylacetate reductase (rxn16086_c0), EC 1.3.1.32
   H+ + NADH + 5-Methylmaleylacetate -> NAD + 2-Methyl-3-oxoadipate  (cytosol)
   Genes: CP102285_1_1276